Pathway: Metabolic pathways - Streptobacillus moniliformis (part 1 of 3)
KEGG pathway smf01100
Organism: Streptobacillus moniliformis (Prokaryotes > Bacteria > Fusobacteriota > Streptobacillus)
Derived from the reference map by orthology, which does not show that the pathway is active here.
Only part of this genome's gene assignments is listed here.
Class: Pathway map

## Glycolysis (Embden-Meyerhof pathway), glucose => pyruvate (module M00001, complete in this genome)
(1) alpha-D-Glucose <=> alpha-D-Glucose 6-phosphate. ATP + alpha-D-Glucose <=> ADP + alpha-D-Glucose 6-phosphate (R01786, EC 2.7.1.2). Catalysed by glucokinase: Smon_0037.
(2) alpha-D-Glucose 6-phosphate <=> D-Fructose 6-phosphate (R13199, EC 5.3.1.9). Catalysed by glucose-6-phosphate isomerase: Smon_1295.
(3) D-Fructose 6-phosphate <=> D-Fructose 1,6-bisphosphate. ATP + D-Fructose 6-phosphate <=> ADP + D-Fructose 1,6-bisphosphate (R00756, EC 2.7.1.11). Catalysed by 6-phosphofructokinase 1: Smon_0412.
(4) D-Fructose 1,6-bisphosphate <=> Glycerone phosphate + D-Glyceraldehyde 3-phosphate (R01068, EC 4.1.2.13). Catalysed by fructose-bisphosphate aldolase, class II: Smon_0035.
(5) Glycerone phosphate <=> D-Glyceraldehyde 3-phosphate. D-Glyceraldehyde 3-phosphate <=> Glycerone phosphate (R01015, EC 5.3.1.1). Catalysed by triosephosphate isomerase (TIM): Smon_0794.
(6) D-Glyceraldehyde 3-phosphate <=> 3-Phospho-D-glyceroyl phosphate. D-Glyceraldehyde 3-phosphate + Orthophosphate + NAD+ <=> 3-Phospho-D-glyceroyl phosphate + NADH + H+ (R01061, EC 1.2.1.12). Catalysed by glyceraldehyde 3-phosphate dehydrogenase (phosphorylating): Smon_0018.
(7) 3-Phospho-D-glyceroyl phosphate <=> 3-Phospho-D-glycerate. ATP + 3-Phospho-D-glycerate <=> ADP + 3-Phospho-D-glyceroyl phosphate (R01512, EC 2.7.2.3). Catalysed by phosphoglycerate kinase: Smon_0135.
(8) 3-Phospho-D-glycerate <=> 2-Phospho-D-glycerate. 2-Phospho-D-glycerate <=> 3-Phospho-D-glycerate (R01518, EC 5.4.2.11). Catalysed by 2,3-bisphosphoglycerate-dependent phosphoglycerate mutase: Smon_1059.
(9) 2-Phospho-D-glycerate <=> Phosphoenolpyruvate. 2-Phospho-D-glycerate <=> Phosphoenolpyruvate + H2O (R00658, EC 4.2.1.11). Catalysed by enolase 1/2/3: Smon_0967.
(10) Phosphoenolpyruvate <=> Pyruvate. ATP + Pyruvate <=> ADP + Phosphoenolpyruvate (R00200, EC 2.7.1.40). Catalysed by pyruvate kinase: Smon_0413.

## Coenzyme A biosynthesis, pantothenate => CoA (module M00120, complete in this genome)
(1) Pantothenate <=> D-4'-Phosphopantothenate. ATP + Pantothenate <=> ADP + D-4'-Phosphopantothenate (R03018, EC 2.7.1.33). Catalysed by type III pantothenate kinase: Smon_0238.
(2) D-4'-Phosphopantothenate <=> (R)-4'-Phosphopantothenoyl-L-cysteine. CTP + D-4'-Phosphopantothenate + L-Cysteine <=> CMP + Diphosphate + (R)-4'-Phosphopantothenoyl-L-cysteine (R04231, EC 6.3.2.5). Catalysed by phosphopantothenoylcysteine decarboxylase / phosphopantothenate---cysteine ligase: Smon_0732.
(3) (R)-4'-Phosphopantothenoyl-L-cysteine <=> Pantetheine 4'-phosphate. (R)-4'-Phosphopantothenoyl-L-cysteine <=> Pantetheine 4'-phosphate + CO2 (R03269, EC 4.1.1.36). Catalysed by phosphopantothenoylcysteine decarboxylase / phosphopantothenate---cysteine ligase: Smon_0732.
(4) Pantetheine 4'-phosphate <=> Dephospho-CoA. ATP + Pantetheine 4'-phosphate <=> Diphosphate + Dephospho-CoA (R03035, EC 2.7.7.3). Catalysed by pantetheine-phosphate adenylyltransferase: Smon_0777.
(5) Dephospho-CoA <=> CoA. ATP + Dephospho-CoA <=> ADP + CoA (R00130, EC 2.7.1.24). Catalysed by dephospho-CoA kinase: Smon_0274.

## Galactose degradation, Leloir pathway, galactose => alpha-D-glucose-1P (module M00632, complete in this genome)
(1) D-Galactose <=> alpha-D-Galactose (R10619, EC 5.1.3.3). Catalysed by aldose 1-epimerase: Smon_0321.
(2) alpha-D-Galactose <=> alpha-D-Galactose 1-phosphate. ATP + alpha-D-Galactose <=> ADP + alpha-D-Galactose 1-phosphate (R01092, EC 2.7.1.6). Catalysed by galactokinase: Smon_0320.
(3) alpha-D-Galactose 1-phosphate + UDP-glucose <=> UDP-alpha-D-galactose + D-Glucose 1-phosphate. UDP-glucose + alpha-D-Galactose 1-phosphate <=> D-Glucose 1-phosphate + UDP-alpha-D-galactose (R00955, EC 2.7.7.12). Catalysed by UDPglucose--hexose-1-phosphate uridylyltransferase: Smon_0323.
(4) UDP-alpha-D-galactose <=> UDP-glucose. UDP-glucose <=> UDP-alpha-D-galactose (R00291, EC 5.1.3.2). Catalysed by UDP-glucose 4-epimerase: Smon_0322.

## Pyruvate oxidation, pyruvate => acetyl-CoA (module M00307, complete in this genome)
(1) Pyruvate + Thiamin diphosphate => 2-(alpha-Hydroxyethyl)thiamine diphosphate. Pyruvate + Thiamin diphosphate <=> 2-(alpha-Hydroxyethyl)thiamine diphosphate + CO2 (R00014, EC 1.2.4.1). Catalysed by pyruvate dehydrogenase E1 component subunit alpha: Smon_1218; pyruvate dehydrogenase E1 component subunit beta: Smon_1217.
(2) 2-(alpha-Hydroxyethyl)thiamine diphosphate + Enzyme N6-(lipoyl)lysine <=> [Dihydrolipoyllysine-residue acetyltransferase] S-acetyldihydrolipoyllysine + Thiamin diphosphate (R03270, EC 1.2.4.1). Catalysed by pyruvate dehydrogenase E1 component subunit alpha: Smon_1218; pyruvate dehydrogenase E1 component subunit beta: Smon_1217.
(3) [Dihydrolipoyllysine-residue acetyltransferase] S-acetyldihydrolipoyllysine => Acetyl-CoA + Enzyme N6-(dihydrolipoyl)lysine. Acetyl-CoA + Enzyme N6-(dihydrolipoyl)lysine <=> CoA + [Dihydrolipoyllysine-residue acetyltransferase] S-acetyldihydrolipoyllysine (R02569, EC 2.3.1.12). Catalysed by pyruvate dehydrogenase E2 component (dihydrolipoyllysine-residue acetyltransferase): Smon_1216.
  Alternative to steps 1-3: Pyruvate <=> Acetyl-CoA. Pyruvate + CoA + NAD+ <=> Acetyl-CoA + CO2 + NADH + H+ (R00209, EC 1.2.1.104). Catalysed by pyruvate dehydrogenase E1 component subunit alpha: Smon_1218; pyruvate dehydrogenase E1 component subunit beta: Smon_1217; dihydrolipoyl dehydrogenase: Smon_1215; pyruvate dehydrogenase E2 component (dihydrolipoyllysine-residue acetyltransferase): Smon_1216. Alternatively: 2 Reduced ferredoxin + Acetyl-CoA + CO2 + 2 H+ <=> 2 Oxidized ferredoxin + Pyruvate + CoA (R01196, EC 1.2.7.1). Catalysed by pyruvate-ferredoxin/flavodoxin oxidoreductase: Smon_0300. Alternatively: Pyruvate + CoA + Oxidized flavodoxin <=> Acetyl-CoA + CO2 + Reduced flavodoxin (R10866, EC 1.2.8.1). Catalysed by pyruvate-ferredoxin/flavodoxin oxidoreductase: Smon_0300.
(4) Enzyme N6-(dihydrolipoyl)lysine <=> Enzyme N6-(lipoyl)lysine. Enzyme N6-(dihydrolipoyl)lysine + NAD+ <=> Enzyme N6-(lipoyl)lysine + NADH + H+ (R07618, EC 1.8.1.4). Catalysed by dihydrolipoyl dehydrogenase: Smon_1215.

## Glycogen biosynthesis, glucose-1P => glycogen/starch (module M00854, complete in this genome)
(1) D-Glucose 1-phosphate <=> UDP-glucose. UTP + D-Glucose 1-phosphate <=> Diphosphate + UDP-glucose (R00289, EC 2.7.7.9). Catalysed by UTP--glucose-1-phosphate uridylyltransferase: Smon_0734.
(2) UDP-glucose <=> Amylose. Reaction R00292.
(3) From the substrate of step 1: D-Glucose 1-phosphate <=> ADP-glucose. ATP + D-Glucose 1-phosphate <=> Diphosphate + ADP-glucose (R00948, EC 2.7.7.27). Catalysed by glucose-1-phosphate adenylyltransferase: Smon_0782.
(4) ADP-glucose <=> Amylose. ADP-glucose + Amylose <=> ADP + Amylose (R02421, EC 2.4.1.21). Catalysed by starch synthase: Smon_0781.
(5) Amylose <=> Starch (R02110, EC 2.4.1.18). Catalysed by 1,4-alpha-glucan branching enzyme: Smon_0294.

## C10-C20 isoprenoid biosynthesis, bacteria (module M00364, complete in this genome)
(1) Dimethylallyl diphosphate + Isopentenyl diphosphate <=> Geranyl diphosphate. Dimethylallyl diphosphate + Isopentenyl diphosphate <=> Diphosphate + Geranyl diphosphate (R01658, EC 2.5.1.1). Catalysed by geranylgeranyl diphosphate synthase, type II: Smon_0620.
(2) Geranyl diphosphate + Isopentenyl diphosphate <=> trans,trans-Farnesyl diphosphate. Geranyl diphosphate + Isopentenyl diphosphate <=> Diphosphate + trans,trans-Farnesyl diphosphate (R02003, EC 2.5.1.10). Catalysed by geranylgeranyl diphosphate synthase, type II: Smon_0620.
(3) trans,trans-Farnesyl diphosphate + Isopentenyl diphosphate <=> Geranylgeranyl diphosphate. trans,trans-Farnesyl diphosphate + Isopentenyl diphosphate <=> Diphosphate + Geranylgeranyl diphosphate (R02061, EC 2.5.1.29). Catalysed by geranylgeranyl diphosphate synthase, type II: Smon_0620.

## Glycogen degradation, glycogen => glucose-6P (module M00855, complete in this genome)
(1) Starch <=> D-Glucose 1-phosphate. Starch + Orthophosphate <=> Amylose + D-Glucose 1-phosphate (R02111, EC 2.4.1.1). Catalysed by glycogen phosphorylase: Smon_0789; 4-alpha-glucanotransferase: Smon_0420, Smon_0816; pullulanase: Smon_0057, Smon_0421.
(2) D-Glucose 1-phosphate <=> D-Glucose 6-phosphate (R08639, EC 5.4.2.2). Catalysed by phosphoglucomutase: Smon_1378.

## De novo purine biosynthesis, PRPP + glutamine => IMP (module M00048, partly present)
(1) 5-Phospho-alpha-D-ribose 1-diphosphate + L-Glutamine <=> 5-Phosphoribosylamine. 5-Phosphoribosylamine + Diphosphate + L-Glutamate <=> L-Glutamine + 5-Phospho-alpha-D-ribose 1-diphosphate + H2O (R01072, EC 2.4.2.14). Catalysed by amidophosphoribosyltransferase: Smon_0050.
(2) 5-Phosphoribosylamine <=> 5'-Phosphoribosylglycinamide. ATP + 5-Phosphoribosylamine + Glycine <=> ADP + Orthophosphate + 5'-Phosphoribosylglycinamide (R04144, EC 6.3.4.13). Catalysed by phosphoribosylamine---glycine ligase: Smon_0054.
(3) 5'-Phosphoribosylglycinamide <=> 5'-Phosphoribosyl-N-formylglycinamide. 10-Formyltetrahydrofolate + 5'-Phosphoribosylglycinamide <=> Tetrahydrofolate + 5'-Phosphoribosyl-N-formylglycinamide (R04325, EC 2.1.2.2). Catalysed by phosphoribosylglycinamide formyltransferase 1: Smon_0052.
(4) 5'-Phosphoribosyl-N-formylglycinamide <=> 2-(Formamido)-N1-(5'-phosphoribosyl)acetamidine. ATP + 5'-Phosphoribosyl-N-formylglycinamide + L-Glutamine + H2O <=> ADP + Orthophosphate + 2-(Formamido)-N1-(5'-phosphoribosyl)acetamidine + L-Glutamate (R04463, EC 6.3.5.3). Catalysed by phosphoribosylformylglycinamidine synthase: Smon_0046.
(5) 2-(Formamido)-N1-(5'-phosphoribosyl)acetamidine <=> Aminoimidazole ribotide. ATP + 2-(Formamido)-N1-(5'-phosphoribosyl)acetamidine <=> ADP + Orthophosphate + Aminoimidazole ribotide (R04208, EC 6.3.3.1). Catalysed by phosphoribosylformylglycinamidine cyclo-ligase: Smon_0051.
(6) Aminoimidazole ribotide <=> 5-Carboxyamino-1-(5-phospho-D-ribosyl)imidazole. Reaction R07404.
(7) 5-Carboxyamino-1-(5-phospho-D-ribosyl)imidazole <=> 1-(5-Phospho-D-ribosyl)-5-amino-4-imidazolecarboxylate (R07405, EC 5.4.99.18). Catalysed by 5-(carboxyamino)imidazole ribonucleotide mutase: Smon_0047.
(8) 1-(5-Phospho-D-ribosyl)-5-amino-4-imidazolecarboxylate <=> 1-(5'-Phosphoribosyl)-5-amino-4-(N-succinocarboxamide)-imidazole. ATP + 1-(5-Phospho-D-ribosyl)-5-amino-4-imidazolecarboxylate + L-Aspartate <=> ADP + Orthophosphate + 1-(5'-Phosphoribosyl)-5-amino-4-(N-succinocarboxamide)-imidazole (R04591, EC 6.3.2.6). Catalysed by phosphoribosylaminoimidazole-succinocarboxamide synthase: Smon_0049.
(9) 1-(5'-Phosphoribosyl)-5-amino-4-(N-succinocarboxamide)-imidazole <=> 1-(5'-Phosphoribosyl)-5-amino-4-imidazolecarboxamide. 1-(5'-Phosphoribosyl)-5-amino-4-(N-succinocarboxamide)-imidazole <=> Fumarate + 1-(5'-Phosphoribosyl)-5-amino-4-imidazolecarboxamide (R04559, EC 4.3.2.2). Catalysed by adenylosuccinate lyase: Smon_0331.
(10) 1-(5'-Phosphoribosyl)-5-amino-4-imidazolecarboxamide <=> 1-(5'-Phosphoribosyl)-5-formamido-4-imidazolecarboxamide. 10-Formyltetrahydrofolate + 1-(5'-Phosphoribosyl)-5-amino-4-imidazolecarboxamide <=> Tetrahydrofolate + 1-(5'-Phosphoribosyl)-5-formamido-4-imidazolecarboxamide (R04560, EC 2.1.2.3). Catalysed by phosphoribosylaminoimidazolecarboxamide formyltransferase / IMP cyclohydrolase: Smon_0053.
(11) 1-(5'-Phosphoribosyl)-5-formamido-4-imidazolecarboxamide <=> IMP. IMP + H2O <=> 1-(5'-Phosphoribosyl)-5-formamido-4-imidazolecarboxamide (R01127, EC 3.5.4.10). Catalysed by phosphoribosylaminoimidazolecarboxamide formyltransferase / IMP cyclohydrolase: Smon_0053.

## Reductive pentose phosphate cycle (Calvin cycle) (module M00165, partly present)
(1) CO2 + D-Ribulose 1,5-bisphosphate <=> 3-Phospho-D-glycerate. Reaction R00024.
(2) 3-Phospho-D-glycerate <=> 3-Phospho-D-glyceroyl phosphate. Reaction R01512 (Smon_0135), as in step 7 of module M00001.
(3) 3-Phospho-D-glyceroyl phosphate <=> D-Glyceraldehyde 3-phosphate. Reaction R01061 (Smon_0018), as in step 6 of module M00001.
(4) D-Glyceraldehyde 3-phosphate <=> Glycerone phosphate. Reaction R01015 (Smon_0794), as in step 5 of module M00001.
(5) D-Glyceraldehyde 3-phosphate + Glycerone phosphate <=> D-Fructose 1,6-bisphosphate. Reaction R01068 (Smon_0035), as in step 4 of module M00001.
(6) D-Fructose 1,6-bisphosphate <=> D-Fructose 6-phosphate. D-Fructose 1,6-bisphosphate + H2O <=> D-Fructose 6-phosphate + Orthophosphate (R00762, EC 3.1.3.11). Catalysed by fructose-1,6-bisphosphatase II: Smon_0291.
(7) D-Fructose 6-phosphate + D-Glyceraldehyde 3-phosphate <=> D-Erythrose 4-phosphate + D-Xylulose 5-phosphate (R01067, EC 2.2.1.1). Catalysed by transketolase: Smon_1146, Smon_1147, Smon_1381, Smon_1382.
(8) D-Erythrose 4-phosphate + Glycerone phosphate <=> Sedoheptulose 1,7-bisphosphate. Sedoheptulose 1,7-bisphosphate <=> Glycerone phosphate + D-Erythrose 4-phosphate (R01829, EC 4.1.2.13). Catalysed by fructose-bisphosphate aldolase, class II: Smon_0035.
(9) From the product of step 7: D-Erythrose 4-phosphate + D-Fructose 6-phosphate <=> Sedoheptulose 7-phosphate + D-Glyceraldehyde 3-phosphate. Reaction R08575.
(10) From the product of step 8: Sedoheptulose 1,7-bisphosphate <=> Sedoheptulose 7-phosphate. Reaction R01845.
(11) Sedoheptulose 7-phosphate + D-Glyceraldehyde 3-phosphate <=> D-Ribose 5-phosphate + D-Xylulose 5-phosphate (R01641, EC 2.2.1.1). Catalysed by transketolase: Smon_1146, Smon_1147, Smon_1381, Smon_1382.
(12) D-Ribose 5-phosphate <=> D-Ribulose 5-phosphate (R01056, EC 5.3.1.6). Catalysed by ribose 5-phosphate isomerase B: Smon_0559.
(13) From the product of step 11: D-Xylulose 5-phosphate <=> D-Ribulose 5-phosphate. D-Ribulose 5-phosphate <=> D-Xylulose 5-phosphate (R01529, EC 5.1.3.1). Catalysed by ribulose-phosphate 3-epimerase: Smon_1205.
(14) D-Ribulose 5-phosphate <=> D-Ribulose 1,5-bisphosphate. Reaction R01523.

## Lysine biosynthesis, acetyl-DAP pathway, aspartate => lysine (module M00525, partly present)
(1) L-Aspartate <=> 4-Phospho-L-aspartate. ATP + L-Aspartate <=> ADP + 4-Phospho-L-aspartate (R00480, EC 2.7.2.4). Catalysed by aspartate kinase: Smon_1002.
(2) 4-Phospho-L-aspartate <=> L-Aspartate 4-semialdehyde. L-Aspartate 4-semialdehyde + Orthophosphate + NADP+ <=> 4-Phospho-L-aspartate + NADPH + H+ (R02291, EC 1.2.1.11). Catalysed by aspartate-semialdehyde dehydrogenase: Smon_0997.
(3) L-Aspartate 4-semialdehyde <=> (2S,4S)-4-Hydroxy-2,3,4,5-tetrahydrodipicolinate. L-Aspartate 4-semialdehyde + Pyruvate <=> (2S,4S)-4-Hydroxy-2,3,4,5-tetrahydrodipicolinate + H2O (R10147, EC 4.3.3.7). Catalysed by 4-hydroxy-tetrahydrodipicolinate synthase: Smon_0999.
(4) (2S,4S)-4-Hydroxy-2,3,4,5-tetrahydrodipicolinate <=> 2,3,4,5-Tetrahydrodipicolinate. 2,3,4,5-Tetrahydrodipicolinate + NAD+ + H2O <=> (2S,4S)-4-Hydroxy-2,3,4,5-tetrahydrodipicolinate + NADH + H+ (R04198, EC 1.17.1.8). Catalysed by 4-hydroxy-tetrahydrodipicolinate reductase: Smon_1005. Alternatively: 2,3,4,5-Tetrahydrodipicolinate + NADP+ + H2O <=> (2S,4S)-4-Hydroxy-2,3,4,5-tetrahydrodipicolinate + NADPH + H+ (R04199, EC 1.17.1.8). Catalysed by 4-hydroxy-tetrahydrodipicolinate reductase: Smon_1005.
(5) 2,3,4,5-Tetrahydrodipicolinate <=> N-Acetyl-L-2-amino-6-oxopimelate. 2,3,4,5-Tetrahydrodipicolinate + Acetyl-CoA + H2O <=> N-Acetyl-L-2-amino-6-oxopimelate + CoA (R04364, EC 2.3.1.89). Catalysed by tetrahydrodipicolinate N-acetyltransferase: Smon_1022.
(6) N-Acetyl-L-2-amino-6-oxopimelate <=> N6-Acetyl-LL-2,6-diaminoheptanedioate. N6-Acetyl-LL-2,6-diaminoheptanedioate + 2-Oxoglutarate <=> N-Acetyl-L-2-amino-6-oxopimelate + L-Glutamate (R04467, EC 2.6.1.-). Catalysed by aminotransferase: Smon_0642.
(7) N6-Acetyl-LL-2,6-diaminoheptanedioate <=> LL-2,6-Diaminoheptanedioate. Reaction R02733.
(8) LL-2,6-Diaminoheptanedioate <=> meso-2,6-Diaminoheptanedioate (R02735, EC 5.1.1.7). Catalysed by diaminopimelate epimerase: Smon_0998.
(9) meso-2,6-Diaminoheptanedioate <=> L-Lysine. Reaction R00451.

## C5 isoprenoid biosynthesis, mevalonate pathway (module M00095, partly present)
(1) Acetyl-CoA <=> Acetoacetyl-CoA. 2 Acetyl-CoA <=> CoA + Acetoacetyl-CoA (R00238, EC 2.3.1.9). Catalysed by acetyl-CoA C-acetyltransferase: Smon_1292.
(2) Acetoacetyl-CoA + Acetyl-CoA <=> (S)-3-Hydroxy-3-methylglutaryl-CoA. (S)-3-Hydroxy-3-methylglutaryl-CoA + CoA <=> Acetyl-CoA + H2O + Acetoacetyl-CoA (R01978, EC 2.3.3.10). Catalysed by hydroxymethylglutaryl-CoA synthase: Smon_1291.
(3) (S)-3-Hydroxy-3-methylglutaryl-CoA <=> (R)-Mevalonate. Reaction R02082.
(4) (R)-Mevalonate <=> (R)-5-Phosphomevalonate. ATP + (R)-Mevalonate <=> ADP + (R)-5-Phosphomevalonate (R02245, EC 2.7.1.36). Catalysed by mevalonate kinase: Smon_1124.
(5) (R)-5-Phosphomevalonate <=> (R)-5-Diphosphomevalonate. ATP + (R)-5-Phosphomevalonate <=> ADP + (R)-5-Diphosphomevalonate (R03245, EC 2.7.4.2). Catalysed by phosphomevalonate kinase: Smon_1122.
(6) (R)-5-Diphosphomevalonate <=> Isopentenyl diphosphate. ATP + (R)-5-Diphosphomevalonate <=> ADP + Orthophosphate + Isopentenyl diphosphate + CO2 (R01121, EC 4.1.1.33). Catalysed by diphosphomevalonate decarboxylase: Smon_1123.
(7) Isopentenyl diphosphate <=> Dimethylallyl diphosphate (R01123, EC 5.3.3.2). Catalysed by isopentenyl-diphosphate Delta-isomerase: Smon_0009.

## UDP-MurNAc biosynthesis, Fru-6P => UDP-MurNAc (module M00995, partly present)
(1) D-Fructose 6-phosphate <=> D-Glucosamine 6-phosphate. Reaction R00768.
(2) D-Glucosamine 6-phosphate <=> alpha-D-Glucosamine 1-phosphate. alpha-D-Glucosamine 1-phosphate <=> D-Glucosamine 6-phosphate (R02060, EC 5.4.2.10). Catalysed by phosphoglucosamine mutase: Smon_0586.
(3) alpha-D-Glucosamine 1-phosphate <=> N-Acetyl-alpha-D-glucosamine 1-phosphate. Acetyl-CoA + alpha-D-Glucosamine 1-phosphate <=> CoA + N-Acetyl-alpha-D-glucosamine 1-phosphate (R05332, EC 2.3.1.157). Catalysed by bifunctional UDP-N-acetylglucosamine pyrophosphorylase / glucosamine-1-phosphate N-acetyltransferase: Smon_1438.
(4) N-Acetyl-alpha-D-glucosamine 1-phosphate <=> UDP-N-acetyl-alpha-D-glucosamine. UTP + N-Acetyl-alpha-D-glucosamine 1-phosphate <=> Diphosphate + UDP-N-acetyl-alpha-D-glucosamine (R00416, EC 2.7.7.23). Catalysed by bifunctional UDP-N-acetylglucosamine pyrophosphorylase / glucosamine-1-phosphate N-acetyltransferase: Smon_1438.
(5) UDP-N-acetyl-alpha-D-glucosamine <=> UDP-N-acetyl-3-(1-carboxyvinyl)-D-glucosamine. Phosphoenolpyruvate + UDP-N-acetyl-alpha-D-glucosamine <=> UDP-N-acetyl-3-(1-carboxyvinyl)-D-glucosamine + Orthophosphate (R00660, EC 2.5.1.7). Catalysed by UDP-N-acetylglucosamine 1-carboxyvinyltransferase: Smon_0361.
(6) UDP-N-acetyl-3-(1-carboxyvinyl)-D-glucosamine <=> UDP-N-acetylmuramate. UDP-N-acetylmuramate + NAD+ <=> UDP-N-acetyl-3-(1-carboxyvinyl)-D-glucosamine + NADH + H+ (R03191, EC 1.3.1.98). Catalysed by UDP-N-acetylmuramate dehydrogenase: Smon_0090. Alternatively: UDP-N-acetylmuramate + NADP+ <=> UDP-N-acetyl-3-(1-carboxyvinyl)-D-glucosamine + NADPH + H+ (R03192, EC 1.3.1.98). Catalysed by UDP-N-acetylmuramate dehydrogenase: Smon_0090.

## Guanine ribonucleotide biosynthesis, IMP => GDP,GTP (module M00050, partly present)
(1) IMP <=> Xanthosine 5'-phosphate. IMP + NAD+ + H2O <=> Xanthosine 5'-phosphate + NADH + H+ (R01130, EC 1.1.1.205). Catalysed by IMP dehydrogenase: Smon_0948.
(2) Xanthosine 5'-phosphate <=> GMP. ATP + Xanthosine 5'-phosphate + Ammonia <=> AMP + Diphosphate + GMP (R01230, EC 6.3.5.2). Catalysed by GMP synthase (glutamine-hydrolysing): Smon_1423. Alternatively: ATP + Xanthosine 5'-phosphate + L-Glutamine + H2O <=> AMP + Diphosphate + GMP + L-Glutamate (R01231, EC 6.3.5.2). Catalysed by GMP synthase (glutamine-hydrolysing): Smon_1423.
(3) GMP <=> GDP. ATP + GMP <=> ADP + GDP (R00332, EC 2.7.4.8). Catalysed by guanylate kinase: Smon_0483.
(4) GDP <=> GTP. Reaction R00330.

## Deoxyribonucleotide biosynthesis, ADP/GDP/CDP/UDP => dATP/dGTP/dCTP/dUTP (module M00053, partly present)
(1) ADP <=> dADP. dADP + Thioredoxin disulfide + H2O <=> Thioredoxin + ADP (R02017, EC 1.17.4.1). Catalysed by ribonucleoside-diphosphate reductase alpha chain: Smon_0541; ribonucleoside-diphosphate reductase beta chain: Smon_0542.
(2) dADP <=> dATP. Reaction R01137.
(3) New starting compound: GDP <=> dGDP. dGDP + Thioredoxin disulfide + H2O <=> GDP + Thioredoxin (R02019, EC 1.17.4.1). Catalysed by ribonucleoside-diphosphate reductase alpha chain: Smon_0541; ribonucleoside-diphosphate reductase beta chain: Smon_0542.
(4) dGDP <=> dGTP. Reaction R01857.
(5) New starting compound: CDP <=> dCDP. dCDP + Thioredoxin disulfide + H2O <=> Thioredoxin + CDP (R02024, EC 1.17.4.1). Catalysed by ribonucleoside-diphosphate reductase alpha chain: Smon_0541; ribonucleoside-diphosphate reductase beta chain: Smon_0542.
(6) dCDP <=> dCTP. Reaction R02326.
(7) New starting compound: UDP <=> dUDP. dUDP + Thioredoxin disulfide + H2O <=> Thioredoxin + UDP (R02018, EC 1.17.4.1). Catalysed by ribonucleoside-diphosphate reductase alpha chain: Smon_0541; ribonucleoside-diphosphate reductase beta chain: Smon_0542.
(8) dUDP <=> dUTP. Reaction R02331.

## Glucuronate degradation, glucuronate => pyruvate + glyceraldehyde-3P (module M00061, partly present)
(1) D-Glucuronate <=> D-Fructuronate (R01482, EC 5.3.1.12). Catalysed by glucuronate isomerase: Smon_1307.
(2) D-Fructuronate <=> D-Mannonate. Reaction R02454.
(3) D-Mannonate <=> 2-Dehydro-3-deoxy-D-gluconate. D-Mannonate <=> 2-Dehydro-3-deoxy-D-gluconate + H2O (R05606, EC 4.2.1.8). Catalysed by mannonate dehydratase: Smon_1306.
(4) 2-Dehydro-3-deoxy-D-gluconate <=> 2-Dehydro-3-deoxy-6-phospho-D-gluconate. ATP + 2-Dehydro-3-deoxy-D-gluconate <=> ADP + 2-Dehydro-3-deoxy-6-phospho-D-gluconate (R01541, EC 2.7.1.45). Catalysed by 2-dehydro-3-deoxygluconokinase: Smon_0115.
(5) 2-Dehydro-3-deoxy-6-phospho-D-gluconate <=> Pyruvate + D-Glyceraldehyde 3-phosphate. 2-Dehydro-3-deoxy-6-phospho-D-gluconate <=> D-Glyceraldehyde 3-phosphate + Pyruvate (R05605, EC 4.1.2.14). Catalysed by 2-dehydro-3-deoxyphosphogluconate aldolase / (4S)-4-hydroxy-2-oxoglutarate aldolase: Smon_0116.

## Ascorbate degradation, ascorbate => D-xylulose-5P (module M00550, partly present)
(1) Ascorbate <=> L-Ascorbate 6-phosphate. Protein N(pi)-phospho-L-histidine + Ascorbate <=> Protein histidine + L-Ascorbate 6-phosphate (R07671, EC 2.7.1.194). Catalysed by ascorbate PTS system EIIC component: Smon_1148, Smon_1323.
(2) L-Ascorbate 6-phosphate <=> 3-Dehydro-L-gulonate 6-phosphate. L-Ascorbate 6-phosphate + H2O <=> 3-Dehydro-L-gulonate 6-phosphate (R07677, EC 3.1.1.-). Catalysed by L-ascorbate 6-phosphate lactonase: Smon_1324, all, show, ยป.
(3) 3-Dehydro-L-gulonate 6-phosphate <=> L-Xylulose 5-phosphate. Reaction R07125.
(4) L-Xylulose 5-phosphate <=> L-Ribulose 5-phosphate. L-Ribulose 5-phosphate <=> L-Xylulose 5-phosphate (R03244, EC 5.1.3.22). Catalysed by L-ribulose-5-phosphate 3-epimerase: Smon_1320.
(5) L-Ribulose 5-phosphate <=> D-Xylulose 5-phosphate (R05850, EC 5.1.3.4). Catalysed by L-ribulose-5-phosphate 4-epimerase: Smon_1319.

## Adenine ribonucleotide degradation, AMP => Urate (module M00958, partly present)
(1) AMP <=> IMP. Reaction R00181.
(2) IMP <=> Inosine. IMP + H2O <=> Inosine + Orthophosphate (R01126, EC 3.1.3.5). Catalysed by 5'-nucleotidase / UDP-sugar diphosphatase: Smon_0538.
(3) From the substrate of step 1: AMP <=> Adenosine. AMP + H2O <=> Adenosine + Orthophosphate (R00183, EC 3.1.3.5). Catalysed by 5'-nucleotidase / UDP-sugar diphosphatase: Smon_0538.
(4) Adenosine <=> Inosine. Adenosine + H2O <=> Inosine + Ammonia (R01560, EC 3.5.4.4). Catalysed by adenosine deaminase: Smon_1214; purine-nucleoside/S-methyl-5'-thioadenosine phosphorylase / adenosine deaminase: Smon_0621.
(5) Inosine <=> Hypoxanthine. Inosine + Orthophosphate <=> Hypoxanthine + alpha-D-Ribose 1-phosphate (R01863, EC 2.4.2.1). Catalysed by purine-nucleoside phosphorylase: Smon_0760; purine-nucleoside phosphorylase: Smon_0510; purine-nucleoside/S-methyl-5'-thioadenosine phosphorylase / adenosine deaminase: Smon_0621.
(6) Hypoxanthine <=> Xanthine. Reaction R01768 or R01769.
(7) Xanthine <=> Urate. Reaction R02103 or R02107.

## Adenine ribonucleotide biosynthesis, IMP => ADP,ATP (module M00049, partly present)
(1) IMP <=> N6-(1,2-Dicarboxyethyl)-AMP. GTP + IMP + L-Aspartate <=> GDP + Orthophosphate + N6-(1,2-Dicarboxyethyl)-AMP (R01135, EC 6.3.4.4). Catalysed by adenylosuccinate synthase: Smon_0330.
(2) N6-(1,2-Dicarboxyethyl)-AMP <=> AMP. N6-(1,2-Dicarboxyethyl)-AMP <=> Fumarate + AMP (R01083, EC 4.3.2.2). Catalysed by adenylosuccinate lyase: Smon_0331.
(3) AMP <=> ADP. ATP + AMP <=> 2 ADP (R00127, EC 2.7.4.3). Catalysed by adenylate kinase: Smon_1344.
(4) ADP <=> ATP. Reaction R00331.

## Pyrimidine ribonucleotide biosynthesis, UMP => UDP/UTP,CDP/CTP (module M00052, partly present)
(1) UMP <=> UDP. ATP + UMP <=> ADP + UDP (R00158, EC 2.7.4.22). Catalysed by uridylate kinase: Smon_0215.
(2) UDP <=> UTP. Reaction R00156.
(3) UTP <=> CTP. ATP + UTP + Ammonia <=> ADP + Orthophosphate + CTP (R00571, EC 6.3.4.2). Catalysed by CTP synthase: Smon_0040. Alternatively: ATP + UTP + L-Glutamine + H2O <=> ADP + Orthophosphate + CTP + L-Glutamate (R00573, EC 6.3.4.2). Catalysed by CTP synthase: Smon_0040.
(4) CTP <=> CDP. Reaction R00570.

## C1-unit interconversion, prokaryotes (module M00140, partly present)
(1) Tetrahydrofolate <=> 5,10-Methylenetetrahydrofolate. Reaction R00945.
(2) 5,10-Methylenetetrahydrofolate <=> 5,10-Methenyltetrahydrofolate. 5,10-Methylenetetrahydrofolate + NADP+ <=> 5,10-Methenyltetrahydrofolate + NADPH (R01220, EC 1.5.1.5). Catalysed by methylenetetrahydrofolate dehydrogenase (NADP+) / methenyltetrahydrofolate cyclohydrolase: Smon_0375.
(3) 5,10-Methenyltetrahydrofolate <=> 10-Formyltetrahydrofolate. 5,10-Methenyltetrahydrofolate + H2O <=> 10-Formyltetrahydrofolate + H+ (R01655, EC 3.5.4.9). Catalysed by methylenetetrahydrofolate dehydrogenase (NADP+) / methenyltetrahydrofolate cyclohydrolase: Smon_0375.
(4) 10-Formyltetrahydrofolate <=> Tetrahydrofolate. Tetrahydrofolate + Formate + ATP <=> ADP + Orthophosphate + 10-Formyltetrahydrofolate (R00943, EC 6.3.4.3). Catalysed by formate--tetrahydrofolate ligase: Smon_0269.
